Inorganic Ion Transport and Metabolism in an organism or community that the file does not name
Subsystem of NT5014 (franciscozorrilla/melanie_screen_GEMs), a genome-scale metabolic model of an organism or community that the file does not name. It holds 25 reactions and 17 genes.
The model file names no subsystems; reactions are grouped by the subsystem or pathway that their identifiers have in BiGG, VMH, KEGG or MetaCyc, so a group may be only a fragment of its pathway.

1. Cadmium (+2) transport in via permease (no H+)
   Cadmium [periplasm] => Cadmium [cytosol]
   Genes: NZ_DS499580_1_263

2. Chloride transport out via proton antiport (2:1) (periplasm)
   H+ [cytosol] + 2 Chloride [periplasm] => 2 Chloride [cytosol] + H+ [periplasm]
   Genes: NZ_DS499581_1_120

3. Cobalt transport in via permease (no H+)
   Co2+ [periplasm] => Co2+ [cytosol]
   Genes: NZ_DS499580_1_263

4. Copper transport in via permease (no H+)
   Cu2+ [periplasm] => Cu2+ [cytosol]
   Genes: NZ_DS499580_1_263

5. Iron (II) transport via ABC system (periplasm)
   ATP [cytosol] + H2O [cytosol] + Fe2+ [periplasm] => ADP [cytosol] + Fe2+ [cytosol] + H+ [cytosol] + Phosphate [cytosol]
   Genes: NZ_DS499577_1_263 or NZ_DS499579_1_254

6. Iron (+2) transport in via permease (no H+)
   Fe2+ [periplasm] => Fe2+ [cytosol]
   Genes: NZ_DS499580_1_263

7. Iron transport from ferric-dicitrate via ABC system (periplasm)
   ATP [cytosol] + H2O [cytosol] + Fe(III)dicitrate [periplasm] => ADP [cytosol] + 2 Citrate [cytosol] + Fe3+ [cytosol] + H+ [cytosol] + Phosphate [cytosol]
   Genes: NZ_DS499579_1_142

8. Fe-enterobactin transport via ABC system (periplasm), EC 3.6.3.34
   ATP [cytosol] + H2O [cytosol] + Fe-enterobactin [periplasm] => ADP [cytosol] + Fe-enterobactin [cytosol] + H+ [cytosol] + Phosphate [cytosol]
   Genes: NZ_DS499579_1_142 or NZ_DS499580_1_58 or (NZ_DS499579_1_142 and NZ_DS499580_1_58)

9. Fe-enterobactin reduction (Fe(III)-unloading)
   2 Fe-enterobactin + Reduced FMN => 2 Enterochelin + 2 Fe2+ + FMN + 2 H+  (cytosol)

10. Enterochelin transport (secretion periplasm)
   Enterochelin [periplasm] + H+ [periplasm] => H+ [cytosol] + Enterochelin [extracellular space]

11. Potassium transport in via proton symport (periplasm)
   H+ [periplasm] + Potassium [periplasm] => H+ [cytosol] + Potassium [cytosol]
   Genes: NZ_DS499579_1_45

12. Magnesium (Mg+2) ABC transporter (ubtake, periplasm), EC 3.6.3.2
   ATP [cytosol] + H2O [cytosol] + Magnesium [periplasm] => ADP [cytosol] + H+ [cytosol] + Magnesium [cytosol] + Phosphate [cytosol]
   Genes: NZ_DS499580_1_214

13. Nitrious oxide transport (diffusion)
   Nitrous oxide [periplasm] <=> Nitrous oxide [cytosol]
   Genes: none (spontaneous)

14. Sodium proton antiporter (H:NA is 2) (periplasm)
   Sodium [cytosol] + 2 H+ [periplasm] => 2 H+ [cytosol] + Sodium [periplasm]
   Genes: NZ_DS499581_1_28

15. Sodium transport out via proton antiport (cytoplasm to periplasm)
   Sodium [cytosol] + H+ [periplasm] => H+ [cytosol] + Sodium [periplasm]
   Genes: NZ_DS499577_1_167

16. Ammonia reversible transport (periplasm)
   Ammonium [periplasm] <=> Ammonium [cytosol]
   Genes: none (spontaneous)

17. Nickel transport via ABC system (uptake, periplasm), EC 3.6.3.24
   ATP [cytosol] + H2O [cytosol] + Nickel [periplasm] => ADP [cytosol] + H+ [cytosol] + Nickel [cytosol] + Phosphate [cytosol]
   Genes: NZ_DS499579_1_335

18. Phosphate transport via ABC system (uptake, periplasm), EC 3.6.3.27
   ATP [cytosol] + H2O [cytosol] + Phosphate [periplasm] => ADP [cytosol] + H+ [cytosol] + 2 Phosphate [cytosol]
   Genes: NZ_DS499577_1_228

19. Salmochelin S4 Fe III transport via ABC system periplasm
   ATP [cytosol] + H2O [cytosol] + Salmochelin-S4-Fe-III [periplasm] => ADP [cytosol] + H+ [cytosol] + Phosphate [cytosol] + Salmochelin-S4-Fe-III [cytosol]
   Genes: NZ_DS499579_1_142 or NZ_DS499580_1_58

20. Salmochelin S4 Fe III reduction Fe III unloading
   Reduced FMN + 2 Salmochelin-S4-Fe-III => 2 Fe2+ + FMN + 2 H+ + 2 Salmochelin-S4  (cytosol)

21. Salmochelin S4 transport secretion periplasm
   H+ [periplasm] + Salmochelin-S4 [periplasm] => H+ [cytosol] + Salmochelin-S4 [extracellular space]

22. Thiosulfate transport via ABC system (periplasm), EC 3.6.3.25
   ATP [cytosol] + H2O [cytosol] + Thiosulfate [periplasm] => ADP [cytosol] + H+ [cytosol] + Phosphate [cytosol] + Thiosulfate [cytosol]
   Genes: NZ_DS499579_1_335 or NZ_DS499581_1_87

23. Zinc (Zn+2) ABC transporter, efflux (periplasm), EC 3.6.3.5
   ATP [cytosol] + H2O [cytosol] + Zinc [cytosol] => ADP [cytosol] + H+ [cytosol] + Phosphate [cytosol] + Zinc [periplasm]
   Genes: NZ_DS499580_1_221

24. Zinc transport in via permease (no H+)
   Zinc [periplasm] => Zinc [cytosol]
   Genes: NZ_DS499580_1_263

25. Zinc (Zn+2) transport via ABC system (periplasm), EC 3.6.3.5
   ATP [cytosol] + H2O [cytosol] + Zinc [periplasm] => ADP [cytosol] + H+ [cytosol] + Phosphate [cytosol] + Zinc [cytosol]
   Genes: NZ_DS499577_1_428 or NZ_DS499577_1_55 or NZ_DS499579_1_238 or NZ_DS499579_1_335